NL_bin_34_pep (JianfengLiu1/Biohydrogen_GEMs_iMeta): Carbohydrate Metabolism
Organism: an organism or community that the file does not name
3 reactions and 2 genes.
The model file names no subsystems; reactions are grouped by the subsystem or pathway that their identifiers have in BiGG, VMH, KEGG or MetaCyc, so a group may be only a fragment of its pathway.

1. Aldose 1-epimerase (GalMr), EC 5.1.3.3
   Alpha D-glucose <=> D-Glucose  (cytosol)
   Genes: NL_bin_34_GM000148
   MetaNetX MNXR137960

2. Hexokinase (D-fructose:ATP) (HEX7_1)
   ATP + D-Fructose => ADP + D-Fructose 6-phosphate + H+  (cytosol)
   Genes: NL_bin_34_GM002195

3. Ribokinase reversible (RBK2)
   ATP + D-Ribose => ADP + Alpha-D-Ribose 5-phosphate + H+  (cytosol)